One subsystem of 376_genome (pavan-kumar-s/community_modelling), a genome-scale metabolic model of an organism or community that the file does not name: 15 reactions and 9 genes.

1. cellobiose glucohydrolase, EC 3.2.1.21
   H2O + CELB -> 2 beta-D-Glucose  (cytosol)
   Genes: NODE_1_293043_295322 or NODE_1_14626_12542 or NODE_1_1093089_1090816 or NODE_1_269923_267686 or NODE_1_265211_267409 or NODE_1_1311825_1314161 or NODE_6_427084_429270 or NODE_8_27611_29788 or NODE_9_155139_157379

2. cellobiose glucohydrolase, EC 3.2.1.21
   H2O + CELB -> 2 D-Glucose  (cytosol)
   Genes: NODE_1_293043_295322 or NODE_1_14626_12542 or NODE_1_1093089_1090816 or NODE_1_269923_267686 or NODE_1_265211_267409 or NODE_1_1311825_1314161 or NODE_6_427084_429270 or NODE_8_27611_29788 or NODE_9_155139_157379

3. beta-glucosidase (methyl-alpha-D-glucoside), EC 3.2.1.21
   H2O + alpha-Methyl-D-glucoside <-> D-Glucose + Methanol  (cytosol)
   Genes: NODE_1_293043_295322 or NODE_1_14626_12542 or NODE_1_1093089_1090816 or NODE_1_269923_267686 or NODE_1_265211_267409 or NODE_1_1311825_1314161 or NODE_6_427084_429270 or NODE_8_27611_29788 or NODE_9_155139_157379

4. beta-glucosidase, EC 3.2.1.21
   H2O + beta-Methylglucoside <-> D-Glucose + Methanol  (cytosol)
   Genes: NODE_1_293043_295322 or NODE_1_14626_12542 or NODE_1_1093089_1090816 or NODE_1_269923_267686 or NODE_1_265211_267409 or NODE_1_1311825_1314161 or NODE_6_427084_429270 or NODE_8_27611_29788 or NODE_9_155139_157379

5. beta-D-Glucosyl-2-coumarinate glucohydrolase, EC 3.2.1.21
   H2O + beta-D-Glucosyl-2-coumarinate -> D-Glucose + 2-Coumarinate  (cytosol)
   Genes: NODE_1_293043_295322 or NODE_1_14626_12542 or NODE_1_1093089_1090816 or NODE_1_269923_267686 or NODE_1_265211_267409 or NODE_1_1311825_1314161 or NODE_6_427084_429270 or NODE_8_27611_29788 or NODE_9_155139_157379

6. D-Glucoside glucohydrolase, EC 3.2.1.21
   H2O + D-Glucoside -> D-Glucose + ROH  (cytosol)
   Genes: NODE_1_293043_295322 or NODE_1_14626_12542 or NODE_1_1093089_1090816 or NODE_1_269923_267686 or NODE_1_265211_267409 or NODE_1_1311825_1314161 or NODE_6_427084_429270 or NODE_8_27611_29788 or NODE_9_155139_157379

7. Cyanoglycoside glucohydrolase, EC 3.2.1.21
   H2O + Cyanoglycoside -> D-Glucose + Cyanohydrin  (cytosol)
   Genes: NODE_1_293043_295322 or NODE_1_14626_12542 or NODE_1_1093089_1090816 or NODE_1_269923_267686 or NODE_1_265211_267409 or NODE_1_1311825_1314161 or NODE_6_427084_429270 or NODE_8_27611_29788 or NODE_9_155139_157379

8. cellobiose glucohydrolase, EC 3.2.1.21
   H2O + beta-Cellobiose -> 2 beta-D-Glucose  (cytosol)
   Genes: NODE_1_293043_295322 or NODE_1_14626_12542 or NODE_1_1093089_1090816 or NODE_1_269923_267686 or NODE_1_265211_267409 or NODE_1_1311825_1314161 or NODE_6_427084_429270 or NODE_8_27611_29788 or NODE_9_155139_157379

9. cellobiose glucohydrolase, EC 3.2.1.21
   H2O + alpha-Cellobiose -> 2 ALPHA-D-GLUCOSE  (cytosol)
   Genes: NODE_1_293043_295322 or NODE_1_14626_12542 or NODE_1_1093089_1090816 or NODE_1_269923_267686 or NODE_1_265211_267409 or NODE_1_1311825_1314161 or NODE_6_427084_429270 or NODE_8_27611_29788 or NODE_9_155139_157379

10. Cyanoglycoside glucohydrolase, EC 3.2.1.21
   H2O + Cyanoglycoside -> beta-D-Glucose + Cyanohydrin  (cytosol)
   Genes: NODE_1_293043_295322 or NODE_1_14626_12542 or NODE_1_1093089_1090816 or NODE_1_269923_267686 or NODE_1_265211_267409 or NODE_1_1311825_1314161 or NODE_6_427084_429270 or NODE_8_27611_29788 or NODE_9_155139_157379

11. Cyanoglycoside glucohydrolase, EC 3.2.1.21
   H2O + Cyanoglycoside -> Cyanohydrin + ALPHA-D-GLUCOSE  (cytosol)
   Genes: NODE_1_293043_295322 or NODE_1_14626_12542 or NODE_1_1093089_1090816 or NODE_1_269923_267686 or NODE_1_265211_267409 or NODE_1_1311825_1314161 or NODE_6_427084_429270 or NODE_8_27611_29788 or NODE_9_155139_157379

12. beta-D-Glucosyl-2-coumarinate glucohydrolase, EC 3.2.1.21
   H2O + beta-D-Glucosyl-2-coumarinate -> beta-D-Glucose + 2-Coumarinate  (cytosol)
   Genes: NODE_1_293043_295322 or NODE_1_14626_12542 or NODE_1_1093089_1090816 or NODE_1_269923_267686 or NODE_1_265211_267409 or NODE_1_1311825_1314161 or NODE_6_427084_429270 or NODE_8_27611_29788 or NODE_9_155139_157379

13. beta-D-Glucosyl-2-coumarinate glucohydrolase, EC 3.2.1.21
   H2O + beta-D-Glucosyl-2-coumarinate -> 2-Coumarinate + ALPHA-D-GLUCOSE  (cytosol)
   Genes: NODE_1_293043_295322 or NODE_1_14626_12542 or NODE_1_1093089_1090816 or NODE_1_269923_267686 or NODE_1_265211_267409 or NODE_1_1311825_1314161 or NODE_6_427084_429270 or NODE_8_27611_29788 or NODE_9_155139_157379

14. 1,4-beta-D-Glucan glucohydrolase, EC 3.2.1.21
   H2O + Cellulose -> beta-D-Glucose  (cytosol)
   Genes: NODE_1_293043_295322 or NODE_1_14626_12542 or NODE_1_1093089_1090816 or NODE_1_269923_267686 or NODE_1_265211_267409 or NODE_1_1311825_1314161 or NODE_6_427084_429270 or NODE_8_27611_29788 or NODE_9_155139_157379

15. Extracellular cellulose degradation, EC 3.2.1.21
   499 H2O + Cellulose-e0 -> 500 D-Glucose  (extracellular space)
   Genes: NODE_1_293043_295322 or NODE_1_14626_12542 or NODE_1_1093089_1090816 or NODE_1_269923_267686 or NODE_1_265211_267409 or NODE_1_1311825_1314161 or NODE_6_427084_429270 or NODE_8_27611_29788 or NODE_9_155139_157379

Genes: NODE_1_293043_295322, NODE_1_14626_12542, NODE_1_1093089_1090816, NODE_1_269923_267686, NODE_1_265211_267409, NODE_1_1311825_1314161, NODE_6_427084_429270, NODE_8_27611_29788, NODE_9_155139_157379

Subsystem: alpha-tomatine degradation